AGORA2 Staphylococcus aureus subsp aureus CIG1114: Glutathione metabolism
Organism: Staphylococcus aureus subsp aureus CIG1114
6 reactions and 4 genes.

1. (5-Glutamyl)-peptide:amino-acid 5-glutamyltransferase, EC 2.3.2.2
   L-3-Cyanoalanine + L-glutamate + H+ <-> gamma-Glutamyl-beta-cyanoalanine + H2O  (cytosol)
   Genes: DH34_RS07545

2. (5-Glutamyl)-peptide:amino-acid 5-glutamyltransferase, EC 2.3.2.2
   L-3-Cyanoalanine + L-glutamate + 2 H+ -> gamma-Glutamyl-3-aminopropiononitrile + CO2 + H2O  (cytosol)
   Genes: DH34_RS07545

3. Alanyl Aminopeptidase (Cys-Gly), EC 3.4.11.1, 3.4.11.2, 3.4.11.23, 3.4.13.-, 3.4.13.18
   L-cysteinylglycine + H2O -> L-cysteine + Glycine  (cytosol)
   Genes: DH34_RS16555 or DH34_RS11075 or DH34_RS14640

4. Gamma-Glutamylcysteine Synthetase, EC 6.3.2.2
   ATP + L-cysteine + L-glutamate -> ADP + gamma-L-Glutamyl-L-cysteine + H+ + phosphate  (cytosol)

5. Glutathione Synthetase, EC 6.3.2.3
   ATP + gamma-L-Glutamyl-L-cysteine + Glycine -> ADP + Reduced glutathione + H+ + phosphate  (cytosol)

6. Gamma-glutamyltransferase, EC 2.3.2.2
   L-cysteinylglycine + L-glutamate -> Reduced glutathione + H2O  (cytosol)
   Genes: DH34_RS07545

Genes: DH34_RS07545, DH34_RS16555, DH34_RS11075, DH34_RS14640